Tyrosine metabolism in an organism or community that the file does not name
Subsystem of gapfilled_cpd11463_c0 (C-CoMP-STC/GEM-mit1002), a genome-scale metabolic model of an organism or community that the file does not name. It holds 4 reactions and 2 genes.
The model file names no subsystems; reactions are grouped by the subsystem or pathway that their identifiers have in BiGG, VMH, KEGG or MetaCyc, so a group may be only a fragment of its pathway.

- O2 + Homogentisate -> H+ + 4-Maleylacetoacetate in the cytosol. Homogentisate:oxygen 1,2-oxidoreductase (decyclizing) (EC 1.13.11.5), encoded by 1491.
- 4-Maleylacetoacetate <-> Fumarylacetoacetate in the cytosol. 4-Maleylacetoacetate cis-trans-isomerase (EC 5.2.1.2), no gene assigned.
- H+ + Fumarate + Acetoacetate <-> H2O + Fumarylacetoacetate in the cytosol. 4-fumarylacetoacetate fumarylhydrolase (EC 3.7.1.2), encoded by 1117.
- H+ + p-hydroxyphenylpyruvate -> CO2 + 4-Hydroxyphenylacetaldehyde in the cytosol. 4-hydroxyphenylpyruvate carboxy-lyase (EC 4.1.1.80), no gene assigned.

Genes: 1491, 1117